One subsystem of AGORA2 Escherichia coli P0305260 10, a genome-scale metabolic model of Escherichia coli P0305260 10, version 2.01: 127 reactions and 10 genes.

- 2-methylpropionyl-ACP,isobutyryl-ACP + H+ + Malonyl-[acyl-carrier protein] => 4-methyl-3-oxo-pentanoyl-ACP + acyl carrier protein + CO2 in the cytosol. 2-methylpropionyl-ACPmalonyl-[acyl-carrier-protein] C-acyltransferase (decarboxylating) (EC 2.3.1.41), encoded by ECP030526010_RS05835 and ECP030526010_RS05855.
- 4-methyl-3-oxo-pentanoyl-ACP + H+ + NADPH <=> 4-methyl-3-hydroxy-pentanoyl-ACP + NADP+ in the cytosol. 4-methyl-3-oxo-pentanoyl-ACPNADP+ oxidoreductase (EC 1.1.1.100), encoded by ECP030526010_RS22770 or ECP030526010_RS05845.
- 3-methylbutanoyl-ACP,isovaleryl-ACP + H+ + Malonyl-[acyl-carrier protein] => 5-methyl-3-oxo-hexanoyl-ACP + acyl carrier protein + CO2 in the cytosol. 3-methylbutanoyl-ACPmalonyl-[acyl-carrier-protein] C-acyltransferase (decarboxylating) (EC 2.3.1.41), encoded by ECP030526010_RS05855 and ECP030526010_RS05835.
- 5-methyl-3-oxo-hexanoyl-ACP + H+ + NADPH <=> 5-methyl-3-hydroxy-hexanoyl-ACP + NADP+ in the cytosol. 5-methyl-3-oxo-hexanoyl-ACPNADP+ oxidoreductase (EC 1.1.1.100), encoded by ECP030526010_RS05845 or ECP030526010_RS22770.
- 5-methyl-3-hydroxy-hexanoyl-ACP => 5-methyl-trans-hex-2-enoyl-ACP + H2O in the cytosol. 5-methyl-3-hydroxy-hexanoyl-ACP hydro-lyase (EC 4.2.1.59), no gene assigned.
- 5-methyl-trans-hex-2-enoyl-ACP + H+ + NADH => 5-methyl-hexanoyl-ACP + NAD+ in the cytosol. 5-methyl-trans-hex-2-enoyl-ACPNAD+ oxidoreductase (A-specific) (EC 1.3.1.9), encoded by ECP030526010_RS06830.
- 5-methyl-hexanoyl-ACP + H+ + Malonyl-[acyl-carrier protein] => 7-methyl-3-oxo-octanoyl-ACP + acyl carrier protein + CO2 in the cytosol. 5-methyl-hexanoyl-ACPmalonyl-[acyl-carrier-protein] C-acyltransferase (decarboxylating) (EC 2.3.1.41), encoded by ECP030526010_RS05855 and ECP030526010_RS05835.
- 7-methyl-3-oxo-octanoyl-ACP + H+ + NADPH <=> 7-methyl-3-hydroxy-octanoyl-ACP + NADP+ in the cytosol. 7-methyl-3-oxo-octanoyl-ACPNADP+ oxidoreductase (EC 1.1.1.100), encoded by ECP030526010_RS22770 or ECP030526010_RS05845.
- 7-methyl-3-hydroxy-octanoyl-ACP => 7-methyl-trans-oct-2-enoyl-ACP + H2O in the cytosol. 7-methyl-3-hydroxy-octanoyl-ACP hydro-lyase (EC 4.2.1.59), no gene assigned.
- 7-methyl-trans-oct-2-enoyl-ACP + H+ + NADH => 7-methyl-octanoyl-ACP + NAD+ in the cytosol. 7-methyl-trans-oct-2-enoyl-ACPNAD+ oxidoreductase (A-specific) (EC 1.3.1.9), encoded by ECP030526010_RS06830.
- 7-methyl-octanoyl-ACP + H+ + Malonyl-[acyl-carrier protein] => 9-methyl-3-oxo-decanoyl-ACP + acyl carrier protein + CO2 in the cytosol. 7-methyl-octanoyl-ACPmalonyl-[acyl-carrier-protein] C-acyltransferase (decarboxylating) (EC 2.3.1.41), encoded by ECP030526010_RS05835 and ECP030526010_RS05855.
- 9-methyl-3-oxo-decanoyl-ACP + H+ + NADPH <=> 9-methyl-3-hydroxy-decanoyl-ACP + NADP+ in the cytosol. 9-methyl-3-oxo-decanoyl-ACPNADP+ oxidoreductase (EC 1.1.1.100), encoded by ECP030526010_RS05845 or ECP030526010_RS22770.
- 9-methyl-3-hydroxy-decanoyl-ACP => 9-methyl-trans-dec-2-enoyl-ACP + H2O in the cytosol. 9-methyl-3-hydroxy-decanoyl-ACP hydro-lyase (EC 4.2.1.59), no gene assigned.
- 9-methyl-trans-dec-2-enoyl-ACP + H+ + NADH => 9-methyl-decanoyl-ACP + NAD+ in the cytosol. 9-methyl-trans-dec-2-enoyl-ACPNAD+ oxidoreductase (A-specific) (EC 1.3.1.9), encoded by ECP030526010_RS06830.
- 9-methyl-decanoyl-ACP + H+ + Malonyl-[acyl-carrier protein] => 11-methyl-3-oxo-dodecanoyl-ACP + acyl carrier protein + CO2 in the cytosol. 9-methyl-decanoyl-ACPmalonyl-[acyl-carrier-protein] C-acyltransferase (decarboxylating) (EC 2.3.1.41), encoded by ECP030526010_RS05835 and ECP030526010_RS05855.
- 11-methyl-3-oxo-dodecanoyl-ACP + H+ + NADPH <=> 11-methyl-3-hydroxy-dodecanoyl-ACP + NADP+ in the cytosol. 11-methyl-3-oxo-dodecanoyl-ACPNADP+ oxidoreductase (EC 1.1.1.100), encoded by ECP030526010_RS22770 or ECP030526010_RS05845.
- 11-methyl-3-hydroxy-dodecanoyl-ACP => 11-methyl-trans-dodec-2-enoyl-ACP + H2O in the cytosol. 11-methyl-3-hydroxy-dodecanoyl-ACP hydro-lyase (EC 4.2.1.59), no gene assigned.
- 11-methyl-trans-dodec-2-enoyl-ACP + H+ + NADH => 11-methyl-dodecanoyl-ACP + NAD+ in the cytosol. 11-methyl-trans-dodec-2-enoyl-ACPNAD+ oxidoreductase (A-specific) (EC 1.3.1.9), encoded by ECP030526010_RS06830.
- 11-methyl-dodecanoyl-ACP + H+ + Malonyl-[acyl-carrier protein] => 13-methyl-3-oxo-tetra-decanoyl-ACP + acyl carrier protein + CO2 in the cytosol. 11-methyl-dodecanoyl-ACPmalonyl-[acyl-carrier-protein] C-acyltransferase (decarboxylating) (EC 2.3.1.41), encoded by ECP030526010_RS05835 and ECP030526010_RS05855.
- 13-methyl-3-oxo-tetra-decanoyl-ACP + H+ + NADPH <=> 13-methyl-3-hydroxy-tetra-decanoyl-ACP + NADP+ in the cytosol. 13-methyl-3-oxo-tetra-decanoyl-ACPNADP+ oxidoreductase (EC 1.1.1.100), encoded by ECP030526010_RS22770 or ECP030526010_RS05845.
- 13-methyl-3-hydroxy-tetra-decanoyl-ACP => 13-methyl-trans-tetra-dec-2-enoyl-ACP + H2O in the cytosol. 13-methyl-3-hydroxy-tetra-decanoyl-ACP hydro-lyase (EC 4.2.1.59), no gene assigned.
- 13-methyl-trans-tetra-dec-2-enoyl-ACP + H+ + NADH => 13-methyl-tetra-decanoyl-ACP + NAD+ in the cytosol. 13-methyl-trans-tetra-dec-2-enoyl-ACPNAD+ oxidoreductase (A-specific) (EC 1.3.1.9), encoded by ECP030526010_RS06830.
- 13-methyl-tetra-decanoyl-ACP + H+ + Malonyl-[acyl-carrier protein] => 15-methyl-3-oxo-hexa-decanoyl-ACP + acyl carrier protein + CO2 in the cytosol. 13-methyl-tetra-decanoyl-ACPmalonyl-[acyl-carrier-protein] C-acyltransferase (decarboxylating) (EC 2.3.1.41), encoded by ECP030526010_RS05855 and ECP030526010_RS05835.
- 15-methyl-3-oxo-hexa-decanoyl-ACP + H+ + NADPH <=> 15-methyl-3-hydroxy-hexa-decanoyl-ACP + NADP+ in the cytosol. 15-methyl-3-oxo-hexa-decanoyl-ACPNADP+ oxidoreductase (EC 1.1.1.100), encoded by ECP030526010_RS05845 or ECP030526010_RS22770.
- 15-methyl-3-hydroxy-hexa-decanoyl-ACP => 15-methyl-trans-hexa-dec-2-enoyl-ACP + H2O in the cytosol. 15-methyl-3-hydroxy-hexa-decanoyl-ACP hydro-lyase (EC 4.2.1.59), no gene assigned.
- 15-methyl-trans-hexa-dec-2-enoyl-ACP + H+ + NADH => 15-methyl-hexa-decanoyl-ACP + NAD+ in the cytosol. 15-methyl-trans-hexa-dec-2-enoyl-ACPNAD+ oxidoreductase (A-specific) (EC 1.3.1.9), encoded by ECP030526010_RS06830.
- 2-methylbutanoyl-ACP,2-methylbutyryl-ACP + H+ + Malonyl-[acyl-carrier protein] => 4-methyl-3-oxo-hexanoyl-ACP + acyl carrier protein + CO2 in the cytosol. 4-methyl-3-oxo-hexanoyl-ACPmalonyl-[acyl-carrier-protein] C-acyltransferase (decarboxylating) (EC 2.3.1.41), encoded by ECP030526010_RS05855 and ECP030526010_RS05835.
- 4-methyl-3-oxo-hexanoyl-ACP + H+ + NADPH <=> 4-methyl-3-hydroxy-hexanoyl-ACP + NADP+ in the cytosol. 4-methyl-3-oxo-hexanoyl-ACPNADP+ oxidoreductase (EC 1.1.1.100), encoded by ECP030526010_RS22770 or ECP030526010_RS05845.
- 4-methyl-3-hydroxy-hexanoyl-ACP => 4-methyl-trans-hex-2-enoyl-ACP + H2O in the cytosol. 4-methyl-3-hydroxy-hexanoyl-ACP hydro-lyase (EC 4.2.1.59), no gene assigned.
- 4-methyl-trans-hex-2-enoyl-ACP + H+ + NADH => 4-methyl-hexanoyl-ACP + NAD+ in the cytosol. 4-methyl-trans-hex-2-enoyl-ACPNAD+ oxidoreductase (A-specific) (EC 1.3.1.9), encoded by ECP030526010_RS06830.
- 4-methyl-hexanoyl-ACP + H+ + Malonyl-[acyl-carrier protein] => 6-methyl-3-oxo-octanoyl-ACP + acyl carrier protein + CO2 in the cytosol. 4-methyl-hexanoyl-ACPmalonyl-[acyl-carrier-protein] C-acyltransferase (decarboxylating) (EC 2.3.1.41), encoded by ECP030526010_RS05855 and ECP030526010_RS05835.
- 6-methyl-3-oxo-octanoyl-ACP + H+ + NADPH <=> 6-methyl-3-hydroxy-octanoyl-ACP + NADP+ in the cytosol. 6-methyl-3-oxo-octanoyl-ACPNADP+ oxidoreductase (EC 1.1.1.100), encoded by ECP030526010_RS05845 or ECP030526010_RS22770.
- 6-methyl-3-hydroxy-octanoyl-ACP => 6-methyl-trans-oct-2-enoyl-ACP + H2O in the cytosol. 6-methyl-3-hydroxy-octanoyl-ACP hydro-lyase (EC 4.2.1.59), no gene assigned.
- 6-methyl-trans-oct-2-enoyl-ACP + H+ + NADH => 6-methyl-octanoyl-ACP + NAD+ in the cytosol. 6-methyl-trans-oct-2-enoyl-ACPNAD+ oxidoreductase (A-specific) (EC 1.3.1.9), encoded by ECP030526010_RS06830.
- 6-methyl-octanoyl-ACP + H+ + Malonyl-[acyl-carrier protein] => 8-methyl-3-oxo-decanoyl-ACP + acyl carrier protein + CO2 in the cytosol. 6-methyl-octanoyl-ACPmalonyl-[acyl-carrier-protein] C-acyltransferase (decarboxylating) (EC 2.3.1.41), encoded by ECP030526010_RS05835 and ECP030526010_RS05855.
- 8-methyl-3-oxo-decanoyl-ACP + H+ + NADPH <=> 8-methyl-3-hydroxy-decanoyl-ACP + NADP+ in the cytosol. 8-methyl-3-oxo-decanoyl-ACPNADP+ oxidoreductase (EC 1.1.1.100), encoded by ECP030526010_RS05845 or ECP030526010_RS22770.
- 8-methyl-3-hydroxy-decanoyl-ACP => 8-methyl-trans-dec-2-enoyl-ACP + H2O in the cytosol. 8-methyl-3-hydroxy-decanoyl-ACP hydro-lyase (EC 4.2.1.59), no gene assigned.
- 8-methyl-trans-dec-2-enoyl-ACP + H+ + NADH => 8-methyl-decanoyl-ACP + NAD+ in the cytosol. 8-methyl-trans-dec-2-enoyl-ACPNAD+ oxidoreductase (A-specific) (EC 1.3.1.9), encoded by ECP030526010_RS06830.
- 8-methyl-decanoyl-ACP + H+ + Malonyl-[acyl-carrier protein] => 10-methyl-3-oxo-dodecanoyl-ACP + acyl carrier protein + CO2 in the cytosol. 8-methyl-decanoyl-ACPmalonyl-[acyl-carrier-protein] C-acyltransferase (decarboxylating) (EC 2.3.1.41), encoded by ECP030526010_RS05855 and ECP030526010_RS05835.
- 10-methyl-3-oxo-dodecanoyl-ACP + H+ + NADPH <=> 10-methyl-3-hydroxy-dodecanoyl-ACP + NADP+ in the cytosol. 10-methyl-3-oxo-dodecanoyl-ACPNADP+ oxidoreductase (EC 1.1.1.100), encoded by ECP030526010_RS22770 or ECP030526010_RS05845.
- 10-methyl-3-hydroxy-dodecanoyl-ACP => 10-methyl-trans-dodec-2-enoyl-ACP + H2O in the cytosol. 10-methyl-3-hydroxy-dodecanoyl-ACP hydro-lyase (EC 4.2.1.59), no gene assigned.
- 10-methyl-trans-dodec-2-enoyl-ACP + H+ + NADH => 10-methyl-dodecanoyl-ACP + NAD+ in the cytosol. 10-methyl-trans-dodec-2-enoyl-ACPNAD+ oxidoreductase (A-specific) (EC 1.3.1.9), encoded by ECP030526010_RS06830.
- 10-methyl-dodecanoyl-ACP + H+ + Malonyl-[acyl-carrier protein] => 12-methyl-3-oxo-tetra-decanoyl-ACP + acyl carrier protein + CO2 in the cytosol. 10-methyl-dodecanoyl-ACPmalonyl-[acyl-carrier-protein] C-acyltransferase (decarboxylating) (EC 2.3.1.41), encoded by ECP030526010_RS05855 and ECP030526010_RS05835.
- 12-methyl-3-oxo-tetra-decanoyl-ACP + H+ + NADPH <=> 12-methyl-3-hydroxy-tetra-decanoyl-ACP + NADP+ in the cytosol. 12-methyl-3-oxo-tetra-decanoyl-ACPNADP+ oxidoreductase (EC 1.1.1.100), encoded by ECP030526010_RS05845 or ECP030526010_RS22770.
- 12-methyl-3-hydroxy-tetra-decanoyl-ACP => 12-methyl-trans-tetra-dec-2-enoyl-ACP + H2O in the cytosol. 12-methyl-3-hydroxy-tetra-decanoyl-ACP hydro-lyase (EC 4.2.1.59), no gene assigned.
- 12-methyl-trans-tetra-dec-2-enoyl-ACP + H+ + NADH => 12-methyl-tetra-decanoyl-ACP + NAD+ in the cytosol. 12-methyl-trans-tetra-dec-2-enoyl-ACPNAD+ oxidoreductase (A-specific) (EC 1.3.1.9), encoded by ECP030526010_RS06830.
- 12-methyl-tetra-decanoyl-ACP + H+ + Malonyl-[acyl-carrier protein] => 14-methyl-3-oxo-hexa-decanoyl-ACP + acyl carrier protein + CO2 in the cytosol. 12-methyl-tetra-decanoyl-ACPmalonyl-[acyl-carrier-protein] C-acyltransferase (decarboxylating) (EC 2.3.1.41), encoded by ECP030526010_RS05835 and ECP030526010_RS05855.
- 14-methyl-3-oxo-hexa-decanoyl-ACP + H+ + NADPH <=> 14-methyl-3-hydroxy-hexa-decanoyl-ACP + NADP+ in the cytosol. 14-methyl-3-oxo-hexa-decanoyl-ACPNADP+ oxidoreductase (EC 1.1.1.100), encoded by ECP030526010_RS22770 or ECP030526010_RS05845.
- 14-methyl-3-hydroxy-hexa-decanoyl-ACP => 14-methyl-trans-hexa-dec-2-enoyl-ACP + H2O in the cytosol. 14-methyl-3-hydroxy-hexa-decanoyl-ACP hydro-lyase (EC 4.2.1.59), no gene assigned.
- 14-methyl-trans-hexa-dec-2-enoyl-ACP + H+ + NADH => 14-methyl-hexa-decanoyl-ACP + NAD+ in the cytosol. 14-methyl-trans-hexa-dec-2-enoyl-ACPNAD+ oxidoreductase (A-specific) (EC 1.3.1.9), encoded by ECP030526010_RS06830.
- 10-methyl-trans-undec-2-enoyl-ACP + H+ + NADH => 10-methyl-undecanoyl-ACP + NAD+ in the cytosol. 10-methyl-trans-undec-2-enoyl-ACPNAD+ oxidoreductase (A-specific) (EC 1.3.1.9), encoded by ECP030526010_RS06830.
- 10-methyl-undecanoyl-ACP + H+ + Malonyl-[acyl-carrier protein] => 12-methyl-3-oxo-tridecanoyl-ACP + acyl carrier protein + CO2 in the cytosol. 10-methyl-undecanoyl-ACPmalonyl-[acyl-carrier-protein] C-acyltransferase (decarboxylating) (EC 2.3.1.41), encoded by ECP030526010_RS05855 and ECP030526010_RS05835.
- 12-methyl-3-oxo-tridecanoyl-ACP + H+ + NADPH <=> 12-methyl-3-hydroxy-tridecanoyl-ACP + NADP+ in the cytosol. 12-methyl-3-oxo-tridecanoyl-ACPNADP+ oxidoreductase (EC 1.1.1.100), encoded by ECP030526010_RS05845 or ECP030526010_RS22770.
- 12-methyl-trans-tridec-2-enoyl-ACP + H+ + NADH => 12-methyl-tridecanoyl-ACP + NAD+ in the cytosol. 12-methyl-trans-tridec-2-enoyl-ACPNAD+ oxidoreductase (A-specific) (EC 1.3.1.9), encoded by ECP030526010_RS06830.
- 12-methyl-tridecanoyl-ACP + H+ + Malonyl-[acyl-carrier protein] => 14-methyl-3-oxo-pentadecanoyl-ACP + acyl carrier protein + CO2 in the cytosol. 12-methyl-tridecanoyl-ACPmalonyl-[acyl-carrier-protein] C-acyltransferase (decarboxylating) (EC 2.3.1.41), encoded by ECP030526010_RS05835 and ECP030526010_RS05855.
- 14-methyl-3-oxo-pentadecanoyl-ACP + H+ + NADPH <=> 14-methyl-3-hydroxy-pentadecanoyl-ACP + NADP+ in the cytosol. 14-methyl-3-oxo-pentadecanoyl-ACPNADP+ oxidoreductase (EC 1.1.1.100), encoded by ECP030526010_RS05845 or ECP030526010_RS22770.
- 14-methyl-trans-pentadec-2-enoyl-ACP + H+ + NADH => 14-methyl-pentadecanoyl-ACP + NAD+ in the cytosol. 14-methyl-trans-pentadec-2-enoyl-ACPNAD+ oxidoreductase (A-specific) (EC 1.3.1.9), encoded by ECP030526010_RS06830.
- 4-methyl-trans-pent-2-enoyl-ACP + H+ + NADH => 4-methyl-pentanoyl-ACP + NAD+ in the cytosol. 4-methyl-trans-pent-2-enoyl-ACPNAD+ oxidoreductase (A-specific) (EC 1.3.1.9), encoded by ECP030526010_RS06830.
- 4-methyl-pentanoyl-ACP + H+ + Malonyl-[acyl-carrier protein] => 6-methyl-3-oxo-heptanoyl-ACP + acyl carrier protein + CO2 in the cytosol. 4-methyl-pentanoyl-ACPmalonyl-[acyl-carrier-protein] C-acyltransferase (decarboxylating) (EC 2.3.1.41), encoded by ECP030526010_RS05835 and ECP030526010_RS05855.
- 6-methyl-3-oxo-heptanoyl-ACP + H+ + NADPH <=> 6-methyl-3-hydroxy-heptanoyl-ACP + NADP+ in the cytosol. 6-methyl-3-oxo-heptanoyl-ACPNADP+ oxidoreductase (EC 1.1.1.100), encoded by ECP030526010_RS22770 or ECP030526010_RS05845.
- 6-methyl-trans-hept-2-enoyl-ACP + H+ + NADH => 6-methyl-heptanoyl-ACP + NAD+ in the cytosol. 6-methyl-trans-hept-2-enoyl-ACPNAD+ oxidoreductase (A-specific) (EC 1.3.1.9), encoded by ECP030526010_RS06830.
- 6-methyl-heptanoyl-ACP + H+ + Malonyl-[acyl-carrier protein] => 8-methyl-3-oxo-nonanoyl-ACP + acyl carrier protein + CO2 in the cytosol. 6-methyl-heptanoyl-ACPmalonyl-[acyl-carrier-protein] C-acyltransferase (decarboxylating) (EC 2.3.1.41), encoded by ECP030526010_RS05835 and ECP030526010_RS05855.
- 8-methyl-3-oxo-nonanoyl-ACP + H+ + NADPH <=> 8-methyl-3-hydroxy-nonanoyl-ACP + NADP+ in the cytosol. 8-methyl-3-oxo-nonanoyl-ACPNADP+ oxidoreductase (EC 1.1.1.100), encoded by ECP030526010_RS05845 or ECP030526010_RS22770.
- 8-methyl-trans-non-2-enoyl-ACP + H+ + NADH => 8-methyl-nonanoyl-ACP + NAD+ in the cytosol. 8-methyl-trans-non-2-enoyl-ACPNAD+ oxidoreductase (A-specific) (EC 1.3.1.9), encoded by ECP030526010_RS06830.
- 8-methyl-nonanoyl-ACP + H+ + Malonyl-[acyl-carrier protein] => 10-methyl-3-oxo-undecanoyl-ACP + acyl carrier protein + CO2 in the cytosol. 8-methyl-nonanoyl-ACPmalonyl-[acyl-carrier-protein] C-acyltransferase (decarboxylating) (EC 2.3.1.41), encoded by ECP030526010_RS05835 and ECP030526010_RS05855.
- 10-methyl-3-oxo-undecanoyl-ACP + H+ + NADPH <=> 10-methyl-3-hydroxy-undecanoyl-ACP + NADP+ in the cytosol. 10-methyl-3-oxo-undecanoyl-ACPNADP+ oxidoreductase (EC 1.1.1.100), encoded by ECP030526010_RS22770 or ECP030526010_RS05845.
- 2-Methylprop-2-enoyl-CoA + H2O => (S)-3-Hydroxyisobutyryl-CoA in the cytosol. 3-hydroxyacyl-CoA dehydratase (3-hydroxyisobutyryl-CoA) (EC 4.2.1.17), encoded by ECP030526010_RS20755 or ECP030526010_RS12935.
- (R)-3-hydroxybutanoyl-CoA(4-) <=> crotonoyl-CoA(4-) + H2O in the cytosol. 3-hydroxyacyl-CoA ((R)-3-hydroxybutanoyl-CoA) (EC 4.2.1.55), encoded by ECP030526010_RS22760.
- (S)-3-hydroxybutanoyl-CoA(4-) <=> crotonoyl-CoA(4-) + H2O in the cytosol. 3-hydroxyacyl-CoA dehydratase (3-hydroxybutanoyl-CoA) (EC 4.2.1.17), encoded by ECP030526010_RS12935 or ECP030526010_RS20755.
- 2-methylcrotonoyl-CoA(4-) + H2O <=> (2S,3S)-3-hydroxy-2-methylbutanoyl-CoA(4-) in the cytosol. 2-Methylprop-2-enoyl-CoA (2-Methylbut-2-enoyl-CoA) (EC 4.2.1.17), encoded by ECP030526010_RS20755 or ECP030526010_RS12935.
- (2S,3S)-3-hydroxy-2-methylbutanoyl-CoA(4-) + NAD+ <=> 2-methylacetoacetyl-CoA(4-) + H+ + NADH in the cytosol. 3-hydroxyacyl-CoA dehydrogenase (2-Methylacetoacetyl-CoA) (EC 1.1.1.35), encoded by (ECP030526010_RS12935 or ECP030526010_RS20755) and unknown gene.
- ATP + CoA + tetradecanoate (n-C14:0) => AMP + Diphosphate + Tetradecanoyl-CoA (n-C14:0CoA) in the cytosol. Fatty-Acid- Coenzyme A Ligase (Tetradecanoate) (EC 6.2.1.3), encoded by ECP030526010_RS09280.
- ATP + CoA + Hexadecanoate (n-C16:0) => AMP + Palmitoyl-CoA (n-C16:0CoA) + Diphosphate in the cytosol. C160 Fatty Acid Activation (EC 6.2.1.3), encoded by ECP030526010_RS09280.
- ATP + CoA + Hexadecenoate (n-C16:1) <=> AMP + Hexadecenoyl-CoA (n-C16:1CoA) + Diphosphate in the cytosol. Fatty-Acid- Coenzyme A Ligase (Hexadecenoate), encoded by ECP030526010_RS09280.
- ATP + CoA + octadecanoate (n-C18:0) => AMP + Diphosphate + Stearoyl-CoA (n-C18:0CoA) in the cytosol. C180 Fatty Acid Activation (EC 6.2.1.3), encoded by ECP030526010_RS09280.
- ATP + CoA + octadecenoate (n-C18:1) => AMP + Octadecenoyl-CoA (n-C18:1CoA) + Diphosphate in the cytosol. C181 Fatty Acid Activation (EC 6.2.1.3), encoded by ECP030526010_RS09280.
- ATP + CoA + Fatty acid (Anteiso-C15:0) <=> fa4coa,Anteiso-C15:0 CoA Anteisopentadecanoyl-CoA + AMP + Diphosphate in the cytosol. fatty-acid--CoA ligase (ANTEISO15) (EC 6.2.1.3), encoded by ECP030526010_RS09280.
- ATP + CoA + Fatty acid (Anteiso-C17:0) <=> fa12coa,Anteiso-C17:0 CoA Anteisoheptadecanoyl-CoA + AMP + Diphosphate in the cytosol. fatty-acid--CoA ligase (ANTEISO17) (EC 6.2.1.3), encoded by ECP030526010_RS09280.
- ATP + CoA + Fatty acid (Iso-C14:0) <=> AMP + fa1coa,Iso-C14:0 CoA Isotetradecanoyl-CoA + Diphosphate in the cytosol. fatty-acid--CoA ligase (ISO14) (EC 6.2.1.3), encoded by ECP030526010_RS09280.
- ATP + CoA + Fatty acid (Iso-C15:0) <=> AMP + fa3coa,Iso-C15:0 CoA Isopentadecanoyl-CoA + Diphosphate in the cytosol. fatty-acid--CoA ligase (ISO15) (EC 6.2.1.3), encoded by ECP030526010_RS09280.
- ATP + CoA + Fatty acid (iso-C16:0) <=> AMP + fa6coa,Iso-C16:0 CoA Isohexadecanoyl-CoA + Diphosphate in the cytosol. fatty-acid--CoA ligase (ISO16) (EC 6.2.1.3), encoded by ECP030526010_RS09280.
- ATP + CoA + Fatty acid (Iso-C17:0) <=> AMP + fa11coa, Iso-C17:0 CoA Isoheptadecanoyl-CoA + Diphosphate in the cytosol. fatty-acid--CoA ligase (ISO17) (EC 6.2.1.3), encoded by ECP030526010_RS09280.
- Acetoacetyl-CoA + H+ + NADH <=> (S)-3-hydroxybutanoyl-CoA(4-) + NAD+ in the cytosol. 3-hydroxyacyl-CoA dehydrogenase (acetoacetyl-CoA) (EC 1.1.1.35), encoded by unknown gene and (ECP030526010_RS12935 or ECP030526010_RS20755).
- 3-Oxohexanoyl-CoA + H+ + NADH <=> (S)-3-Hydroxyhexanoyl-CoA + NAD+ in the cytosol. 3-hydroxyacyl-CoA dehydrogenase (3-oxohexanoyl-CoA) (EC 1.1.1.35), encoded by unknown gene and (ECP030526010_RS12935 or ECP030526010_RS20755).
- 3-Oxooctanoyl-CoA + H+ + NADH <=> (S)-3-Hydroxyoctanoyl-CoA + NAD+ in the cytosol. 3-hydroxyacyl-CoA dehydrogenase (3-oxooctanoyl-CoA) (EC 1.1.1.35), encoded by unknown gene and (ECP030526010_RS12935 or ECP030526010_RS20755).
- (S)-3-Hydroxyoctanoyl-CoA <=> H2O + trans-Oct-2-enoyl-CoA in the cytosol. 3-hydroxyacyl-CoA dehydratase (3-hydroxyoctanoyl-CoA) (EC 4.2.1.17), encoded by ECP030526010_RS20755 or ECP030526010_RS12935.
- 3-Oxodecanoyl-CoA + H+ + NADH <=> (S)-3-Hydroxydecanoyl-CoA + NAD+ in the cytosol. 3-hydroxyacyl-CoA dehydrogenase (3-oxodecanoyl-CoA) (EC 1.1.1.35), encoded by (ECP030526010_RS12935 or ECP030526010_RS20755) and unknown gene.
- (S)-3-Hydroxydecanoyl-CoA <=> trans-Dec-2-enoyl-CoA + H2O in the cytosol. 3-hydroxyacyl-CoA dehydratase (3-hydroxydecanoyl-CoA) (EC 4.2.1.17), encoded by ECP030526010_RS12935 or ECP030526010_RS20755.
- 3-Oxododecanoyl-CoA + H+ + NADH <=> (S)-3-Hydroxydodecanoyl-CoA + NAD+ in the cytosol. 3-hydroxyacyl-CoA dehydrogenase (3-oxododecanoyl-CoA) (EC 1.1.1.35), encoded by unknown gene and (ECP030526010_RS12935 or ECP030526010_RS20755).
- (S)-3-Hydroxydodecanoyl-CoA <=> trans-Dodec-2-enoyl-CoA + H2O in the cytosol. 3-hydroxyacyl-CoA dehydratase (3-hydroxydodecanoyl-CoA) (EC 4.2.1.17), encoded by ECP030526010_RS12935 or ECP030526010_RS20755.
- 3-Oxotetradecanoyl-CoA + H+ + NADH <=> (S)-3-Hydroxytetradecanoyl-CoA + NAD+ in the cytosol. 3-hydroxyacyl-CoA dehydrogenase (3-oxotetradecanoyl-CoA) (EC 1.1.1.35), encoded by unknown gene and (ECP030526010_RS20755 or ECP030526010_RS12935).
- (S)-3-Hydroxytetradecanoyl-CoA <=> H2O + trans-Tetradec-2-enoyl-CoA in the cytosol. 3-hydroxyacyl-CoA dehydratase (3-hydroxytetradecanoyl-CoA) (EC 4.2.1.17), encoded by ECP030526010_RS20755 or ECP030526010_RS12935.
- 3-oxopalmitoyl-CoA(4-) + H+ + NADH <=> (S)-3-Hydroxyhexadecanoyl-CoA + NAD+ in the cytosol. 3-hydroxyacyl-CoA dehydrogenase (3-oxohexadecanoyl-CoA) (EC 1.1.1.35), encoded by (ECP030526010_RS12935 or ECP030526010_RS20755) and unknown gene.
- (S)-3-Hydroxyhexadecanoyl-CoA <=> H2O + trans-Hexadec-2-enoyl-CoA in the cytosol. 3-hydroxyacyl-CoA dehydratase (3-hydroxyhexadecanoyl-CoA) (EC 4.2.1.17), encoded by ECP030526010_RS20755 or ECP030526010_RS12935.
- (3S)-3-Hydroxyadipyl-CoA + NAD+ => H+ + NADH + 3-Oxoadipyl-CoA in the cytosol. 3-hydroxyadipyl-CoA dehydrogenase (NADH) (EC 1.1.1.35), encoded by (ECP030526010_RS20755 or ECP030526010_RS12935) and unknown gene.
- Acetyl-ACP + H+ + Malonyl-[acyl-carrier protein] => acyl carrier protein + Acetoacetyl-ACP + CO2 in the cytosol. beta-ketoacyl-ACP synthase (EC 2.3.1.41), encoded by (ECP030526010_RS05835 and ECP030526010_RS05855) or ECP030526010_RS12840.
- Acetoacetyl-ACP + H+ + NADPH <=> (3R)-3-Hydroxyacyl-[acyl-carrier protein] + NADP+ in the cytosol. 3-oxoacyl-[acyl-carrier-protein] reductase (n-C4:0) (EC 1.1.1.100), encoded by ECP030526010_RS05845 or ECP030526010_RS22770.
- (3R)-3-Hydroxyacyl-[acyl-carrier protein] => But-2-enoyl-[acyl-carrier protein] + H2O in the cytosol. 3-hydroxyacyl-[acyl-carrier-protein] dehydratase (n-C4:0) (EC 4.2.1.59), no gene assigned.
- But-2-enoyl-[acyl-carrier protein] + H+ + NADH => Butyryl-ACP (n-C4:0ACP) + NAD+ in the cytosol. enoyl-[acyl-carrier-protein] reductase (NADH) (n-C4:0) (EC 1.3.1.9), encoded by ECP030526010_RS06830.
- Butyryl-ACP (n-C4:0ACP) + H+ + Malonyl-[acyl-carrier protein] => 3-Oxohexanoyl-[acyl-carrier protein] + acyl carrier protein + CO2 in the cytosol. 3-oxoacyl-[acyl-carrier-protein] synthase (n-C6:0) (EC 2.3.1.41), encoded by (ECP030526010_RS05855 and ECP030526010_RS05835) or ECP030526010_RS12840.
- 3-Oxohexanoyl-[acyl-carrier protein] + H+ + NADPH <=> (R)-3-Hydroxyhexanoyl-[acyl-carrier protein] + NADP+ in the cytosol. 3-oxoacyl-[acyl-carrier-protein] reductase (n-C6:0) (EC 1.1.1.100), encoded by ECP030526010_RS22770 or ECP030526010_RS05845.
- (R)-3-Hydroxyhexanoyl-[acyl-carrier protein] => H2O + trans-Hex-2-enoyl-[acyl-carrier protein] in the cytosol. 3-hydroxyacyl-[acyl-carrier-protein] dehydratase (n-C6:0) (EC 4.2.1.59), no gene assigned.
- H+ + NADH + trans-Hex-2-enoyl-[acyl-carrier protein] => Hexanoyl-ACP (n-C6:0ACP) + NAD+ in the cytosol. enoyl-[acyl-carrier-protein] reductase (NADH) (n-C6:0) (EC 1.3.1.9), encoded by ECP030526010_RS06830.
- H+ + Hexanoyl-ACP (n-C6:0ACP) + Malonyl-[acyl-carrier protein] => 3-Oxooctanoyl-[acyl-carrier protein] + acyl carrier protein + CO2 in the cytosol. 3-oxoacyl-[acyl-carrier-protein] synthase (n-C8:0) (EC 2.3.1.41), encoded by (ECP030526010_RS05835 and ECP030526010_RS05855) or ECP030526010_RS12840.
- 3-Oxooctanoyl-[acyl-carrier protein] + H+ + NADPH <=> (R)-3-Hydroxyoctanoyl-[acyl-carrier protein] + NADP+ in the cytosol. 3-oxoacyl-[acyl-carrier-protein] reductase (n-C8:0) (EC 1.1.1.100), encoded by ECP030526010_RS05845 or ECP030526010_RS22770.
- (R)-3-Hydroxyoctanoyl-[acyl-carrier protein] => H2O + trans-Oct-2-enoyl-[acyl-carrier protein] in the cytosol. 3-hydroxyacyl-[acyl-carrier-protein] dehydratase (n-C8:0) (EC 4.2.1.59), no gene assigned.
- H+ + NADH + trans-Oct-2-enoyl-[acyl-carrier protein] => NAD+ + Octanoyl-ACP (n-C8:0ACP) in the cytosol. enoyl-[acyl-carrier-protein] reductase (NADH) (n-C8:0) (EC 1.3.1.9), encoded by ECP030526010_RS06830.
- H+ + Malonyl-[acyl-carrier protein] + Octanoyl-ACP (n-C8:0ACP) => 3-Oxodecanoyl-[acyl-carrier protein] + acyl carrier protein + CO2 in the cytosol. 3-oxoacyl-[acyl-carrier-protein] synthase (n-C10:0) (EC 2.3.1.41), encoded by (ECP030526010_RS05855 and ECP030526010_RS05835) or ECP030526010_RS12840.
- 3-Oxodecanoyl-[acyl-carrier protein] + H+ + NADPH <=> (R)-3-Hydroxydecanoyl-[acyl-carrier protein] + NADP+ in the cytosol. 3-oxoacyl-[acyl-carrier-protein] reductase (n-C10:0) (EC 1.1.1.100), encoded by ECP030526010_RS22770 or ECP030526010_RS05845.
- (R)-3-Hydroxydecanoyl-[acyl-carrier protein] => H2O + trans-Dec-2-enoyl-[acyl-carrier protein] in the cytosol. 3-hydroxyacyl-[acyl-carrier-protein] dehydratase (n-C10:0) (EC 4.2.1.59), no gene assigned.
- H+ + NADH + trans-Dec-2-enoyl-[acyl-carrier protein] => Decanoyl-ACP (n-C10:0ACP) + NAD+ in the cytosol. enoyl-[acyl-carrier-protein] reductase (NADH) (n-C10:0) (EC 1.3.1.9), encoded by ECP030526010_RS06830.
- Decanoyl-ACP (n-C10:0ACP) + H+ + Malonyl-[acyl-carrier protein] => 3-Oxododecanoyl-[acyl-carrier protein] + acyl carrier protein + CO2 in the cytosol. 3-oxoacyl-[acyl-carrier-protein] synthase (n-C12:0) (EC 2.3.1.41), encoded by (ECP030526010_RS05855 and ECP030526010_RS05835) or ECP030526010_RS12840.
- 3-Oxododecanoyl-[acyl-carrier protein] + H+ + NADPH <=> (R)-3-Hydroxydodecanoyl-[acyl-carrier protein] + NADP+ in the cytosol. 3-oxoacyl-[acyl-carrier-protein] reductase (n-C12:0) (EC 1.1.1.100), encoded by ECP030526010_RS22770 or ECP030526010_RS05845.
- (R)-3-Hydroxydodecanoyl-[acyl-carrier protein] => H2O + trans-Dodec-2-enoyl-[acyl-carrier protein] in the cytosol. 3-hydroxyacyl-[acyl-carrier-protein] dehydratase (n-C12:0) (EC 4.2.1.59), no gene assigned.
- H+ + NADH + trans-Dodec-2-enoyl-[acyl-carrier protein] => Dodecanoyl-ACP (n-C12:0ACP) + NAD+ in the cytosol. enoyl-[acyl-carrier-protein] reductase (NADH) (n-C12:0) (EC 1.3.1.9), encoded by ECP030526010_RS06830.
- Dodecanoyl-ACP (n-C12:0ACP) + H+ + Malonyl-[acyl-carrier protein] => 3-Oxotetradecanoyl-[acyl-carrier protein] + acyl carrier protein + CO2 in the cytosol. 3-oxoacyl-[acyl-carrier-protein] synthase (n-C14:0) (EC 2.3.1.41), encoded by (ECP030526010_RS05855 and ECP030526010_RS05835) or ECP030526010_RS12840.
- 3-Oxotetradecanoyl-[acyl-carrier protein] + H+ + NADPH <=> (R)-3-Hydroxytetradecanoyl-[acyl-carrier protein] + NADP+ in the cytosol. 3-oxoacyl-[acyl-carrier-protein] reductase (n-C14:0) (EC 1.1.1.100), encoded by ECP030526010_RS05845 or ECP030526010_RS22770.
- (R)-3-Hydroxytetradecanoyl-[acyl-carrier protein] => H2O + trans-Tetradec-2-enoyl-[acyl-carrier protein] in the cytosol. 3-hydroxyacyl-[acyl-carrier-protein] dehydratase (n-C14:0) (EC 4.2.1.59), no gene assigned.
- H+ + NADH + trans-Tetradec-2-enoyl-[acyl-carrier protein] => Myristoyl-ACP (n-C14:0ACP) + NAD+ in the cytosol. enoyl-[acyl-carrier-protein] reductase (NADH) (n-C14:0) (EC 1.3.1.9), encoded by ECP030526010_RS06830.
- H+ + Malonyl-[acyl-carrier protein] + Myristoyl-ACP (n-C14:0ACP) => 3-Oxohexadecanoyl-[acyl-carrier protein] + acyl carrier protein + CO2 in the cytosol. 3-oxoacyl-[acyl-carrier-protein] synthase (n-C16:0) (EC 2.3.1.41), encoded by (ECP030526010_RS05855 and ECP030526010_RS05835) or ECP030526010_RS12840.
- 3-Oxohexadecanoyl-[acyl-carrier protein] + H+ + NADPH <=> R-3-hydroxypalmitoyl-[acyl-carrier protein] + NADP+ in the cytosol. 3-oxoacyl-[acyl-carrier-protein] reductase (n-C16:0) (EC 1.1.1.100), encoded by ECP030526010_RS22770 or ECP030526010_RS05845.
- R-3-hydroxypalmitoyl-[acyl-carrier protein] => H2O + trans-Hexadec-2-enoyl-[acyl-carrier protein] in the cytosol. 3-hydroxyacyl-[acyl-carrier-protein] dehydratase (n-C16:0) (EC 4.2.1.59), no gene assigned.
- H+ + NADH + trans-Hexadec-2-enoyl-[acyl-carrier protein] => NAD+ + Palmitoyl-ACP (n-C16:0ACP) in the cytosol. enoyl-[acyl-carrier-protein] reductase (NADH) (n-C16:0) (EC 1.3.1.9), encoded by ECP030526010_RS06830.
- H+ + Malonyl-[acyl-carrier protein] + Palmitoyl-ACP (n-C16:0ACP) => 3-Oxooctadecanoyl-[acyl-carrier protein] + acyl carrier protein + CO2 in the cytosol. 3-oxoacyl-[acyl-carrier-protein] synthase (n-C18:0) (EC 2.3.1.41), encoded by ECP030526010_RS05855 and ECP030526010_RS05835.
- 3-Oxooctadecanoyl-[acyl-carrier protein] + H+ + NADPH <=> (R)-3-Hydroxyoctadecanoyl-[acyl-carrier protein] + NADP+ in the cytosol. 3-oxoacyl-[acyl-carrier-protein] reductase (n-C18:0) (EC 1.1.1.100), encoded by ECP030526010_RS05845 or ECP030526010_RS22770.
- (R)-3-Hydroxyoctadecanoyl-[acyl-carrier protein] => H2O + trans-octadec-2-enoyl-[acyl-carrier protein] in the cytosol. 3-hydroxyacyl-[acyl-carrier-protein] dehydratase (n-C18:0) (EC 4.2.1.59), no gene assigned.
- H+ + NADH + trans-octadec-2-enoyl-[acyl-carrier protein] => NAD+ + Octadecanoyl-ACP (n-C18:0ACP) in the cytosol. enoyl-[acyl-carrier-protein] reductase (NADH) (n-C18:0) (EC 1.3.1.9), encoded by ECP030526010_RS06830.

Subsystem: Fatty acid synthesis